# Nitrogen cycle - Paenibacillus sp. CAA11
KEGG pathway pacl01310
Organism: Paenibacillus sp. CAA11 (Prokaryotes > Bacteria > Bacilli > Paenibacillus)
Derived from the reference map by orthology, which does not show that the pathway is active here.
Only part of this genome's gene assignments is listed here.
Class: Pathway map

[Assimilatory nitrate reduction, nitrate => ammonia (module M00531, partly present)]
Step 1: Nitrate => Nitrite. Nitrite + Acceptor + H2O <=> Nitrate + Reduced acceptor (R00798, EC 1.7.99.-). Catalysed by nitrate reductase / nitrite oxidoreductase, beta subunit: narH (DCC85_10530); nitrate reductase gamma subunit: narI (DCC85_10540).
Step 2: Nitrite => Ammonia. Ammonia + 3 NAD+ + 2 H2O <=> Nitrite + 3 NADH + 3 H+ (R00787, EC 1.7.1.4). Catalysed by nitrite reductase [NAD(P)H] small subunit: nirD (DCC85_13435); nitrite reductase [NAD(P)H] large subunit: DCC85_13440. Alternatively: Ammonia + 3 NADP+ + 2 H2O <=> Nitrite + 3 NADPH + 3 H+ (R00789, EC 1.7.1.4). Catalysed by nitrite reductase [NAD(P)H] small subunit: nirD; nitrite reductase [NAD(P)H] large subunit: DCC85_13440.

[Further reactions]
- Nitrate => Nitrite. Nitrate + Hydroquinone <=> Nitrite + Quinone + H2O (R09497, EC 1.7.5.1). Catalysed by nitrate reductase / nitrite oxidoreductase, beta subunit: narH; nitrate reductase gamma subunit: narI.
